Terpenoid backbone biosynthesis in Helicobacter cinaedi (strain PAGU611)
Subsystem of Path2Models BMID000000142345, a genome-scale metabolic model of Helicobacter cinaedi (strain PAGU611). It holds 7 reactions and 6 genes.
The model assigns no subsystems; reactions are grouped by the KEGG pathway of their KEGG reaction, so a group may be only a fragment of its pathway. Arrows are two-way because the pipeline did not curate directions.

reaction | equation | compartment | EC | gene rule | PMID
MNXR1819_i: 1-Deoxy-D-xylulose-5-phosphate pyruvate-lyase (carboxylating) | H(+) + pyruvate + D-glyceraldehyde 3-phosphate <-> CO(2) + 1-deoxy-D-xylulose 5-phosphate(2-) | intracellular | 2.2.1.7 | dxs | -
MNXR1818_i: 1-Deoxy-D-xylulose-5-phosphate isomeroreductase | H(+) + NADPH + 1-deoxy-D-xylulose 5-phosphate(2-) <-> 2-C-methyl-D-erythritol 4-phosphate(2-) + NADP(+) | intracellular | 1.1.1.267 | dxr | -
MNXR55238_i: GPPSYN-RXN | Dimethylallyl diphosphate + Isopentenyl diphosphate <-> Geranyl diphosphate + diphosphate(3-) | intracellular | 2.5.1.1, 2.5.1.10, 2.5.1.29 | HCN_RS02635 | -
MNXR55607_i: Geranyl-diphosphate:isopentenyl-diphosphate geranyltrans-transferase | Geranyl diphosphate + Isopentenyl diphosphate <-> diphosphate(3-) + Farnesyl diphosphate | intracellular | 2.5.1.1, 2.5.1.10, 2.5.1.29 | HCN_RS02635 | -
MNXR55990_i: (2E,6E)-farnesyl-diphosphate:isopentenyl-diphosphate cistransferase (adding 8 isopentenyl units) | Farnesyl diphosphate + 8 Isopentenyl diphosphate <-> 8 diphosphate(3-) + Undecaprenyl diphosphate | intracellular | 2.5.1.31 | HCN_RS00580 | -
MNXR55805_i: (2E,6E)-farnesyl-diphosphate:isopentenyl-diphosphate farnesyltranstransferase (adding 5 isopentenyl units) | Farnesyl diphosphate + 5 Isopentenyl diphosphate <-> 5 diphosphate(3-) + all-trans-Octaprenyl diphosphate | intracellular | 2.5.1.90 | HCN_RS04505 | -
MNXR61243_i: CAAX protease | H2O + S-Farnesyl protein <-> a peptide + Protein C-terminal S-farnesyl-L-cysteine | intracellular | 3.4.22.-, 3.4.24.84 | HCN_RS02165 | -

Genes: dxs, dxr, HCN_RS02635, HCN_RS00580, HCN_RS04505, HCN_RS02165